Pathway: Terpenoid backbone biosynthesis - Escherichia coli NA114 (UPEC)
KEGG pathway ena00900
Organism: Escherichia coli NA114 (UPEC) (Prokaryotes > Bacteria > Enterobacteria > Escherichia)
Genes are placed on KEGG's reference pathway by orthology. The organism may not use every step.
Class: Metabolism > Metabolism of terpenoids and polyketides

Terpenoids, also known as isoprenoids, are a large class of natural products consisting of isoprene (C5) units. There are two biosynthetic pathways, the mevalonate pathway and the non-mevalonate pathway or the MEP/DOXP pathway, for the terpenoid building blocks: isopentenyl diphosphate (IPP) and dimethylallyl diphosphate (DMAPP). The action of prenyltransferases then generates higher-order building blocks: geranyl diphosphate (GPP), farsenyl diphosphate (FPP), and geranylgeranyl diphosphate (GGPP), which are the precursors of monoterpenoids (C10), sesquiterpenoids (C15), and diterpenoids (C20), respectively. Condensation of these building blocks gives rise to the precursors of sterols (C30) and carotenoids (C40). The MEP/DOXP pathway is absent in higher animals and fungi, but in green plants the MEP/DOXP and mevalonate pathways co-exist in separate cellular compartments. The MEP/DOXP pathway, operating in the plastids, is responsible for the formation of essential oil monoterpenes and linalyl acetate, some sesquiterpenes, diterpenes, and carotenoids and phytol. The mevalonate pathway, operating in the cytosol, gives rise to triterpenes, sterols, and most sesquiterpenes.

## C5 isoprenoid biosynthesis, non-mevalonate pathway (module M00096, complete in this genome)
(1) D-Glyceraldehyde 3-phosphate + Pyruvate <=> 1-Deoxy-D-xylulose 5-phosphate. Pyruvate + D-Glyceraldehyde 3-phosphate <=> 1-Deoxy-D-xylulose 5-phosphate + CO2 (R05636, EC 2.2.1.7). Catalysed by 1-deoxy-D-xylulose-5-phosphate synthase: dxs (ECNA114_0397).
(2) 1-Deoxy-D-xylulose 5-phosphate => 2-C-Methyl-D-erythritol 4-phosphate. 2-C-Methyl-D-erythritol 4-phosphate + NADP+ <=> 1-Deoxy-D-xylulose 5-phosphate + NADPH + H+ (R05688, EC 1.1.1.267). Catalysed by 1-deoxy-D-xylulose-5-phosphate reductoisomerase: ECNA114_0162.
(3) 2-C-Methyl-D-erythritol 4-phosphate => 4-(Cytidine 5'-diphospho)-2-C-methyl-D-erythritol. 2-C-Methyl-D-erythritol 4-phosphate + CTP <=> 4-(Cytidine 5'-diphospho)-2-C-methyl-D-erythritol + Diphosphate (R05633, EC 2.7.7.60). Catalysed by 2-C-methyl-D-erythritol 4-phosphate cytidylyltransferase: ygbP (ECNA114_2785).
(4) 4-(Cytidine 5'-diphospho)-2-C-methyl-D-erythritol => 2-Phospho-4-(cytidine 5'-diphospho)-2-C-methyl-D-erythritol. 4-(Cytidine 5'-diphospho)-2-C-methyl-D-erythritol + ATP <=> 2-Phospho-4-(cytidine 5'-diphospho)-2-C-methyl-D-erythritol + ADP (R05634, EC 2.7.1.148). Catalysed by 4-diphosphocytidyl-2-C-methyl-D-erythritol kinase: ECNA114_1373.
(5) 2-Phospho-4-(cytidine 5'-diphospho)-2-C-methyl-D-erythritol => 2-C-Methyl-D-erythritol 2,4-cyclodiphosphate. 2-Phospho-4-(cytidine 5'-diphospho)-2-C-methyl-D-erythritol <=> 2-C-Methyl-D-erythritol 2,4-cyclodiphosphate + CMP (R05637, EC 4.6.1.12). Catalysed by 2-C-methyl-D-erythritol 2,4-cyclodiphosphate synthase: ygbB (ECNA114_2784).
(6) 2-C-Methyl-D-erythritol 2,4-cyclodiphosphate => 1-Hydroxy-2-methyl-2-butenyl 4-diphosphate. 2-C-Methyl-D-erythritol 2,4-cyclodiphosphate + 2 Reduced ferredoxin <=> 1-Hydroxy-2-methyl-2-butenyl 4-diphosphate + H2O + 2 Oxidized ferredoxin (R08689, EC 1.17.7.1). Catalysed by (E)-4-hydroxy-3-methylbut-2-enyl-diphosphate synthase: gcpE (ECNA114_2593). Alternatively: 1-Hydroxy-2-methyl-2-butenyl 4-diphosphate + H2O + Oxidized flavodoxin <=> 2-C-Methyl-D-erythritol 2,4-cyclodiphosphate + Reduced flavodoxin (R10859, EC 1.17.7.3). Catalysed by (E)-4-hydroxy-3-methylbut-2-enyl-diphosphate synthase: gcpE.
(7) 1-Hydroxy-2-methyl-2-butenyl 4-diphosphate => Isopentenyl diphosphate. 1-Hydroxy-2-methyl-2-butenyl 4-diphosphate + 2 Reduced ferredoxin + 2 H+ <=> Isopentenyl diphosphate + 2 Oxidized ferredoxin + H2O (R05884, EC 1.17.7.4). Catalysed by 4-hydroxy-3-methylbut-2-en-1-yl diphosphate reductase: ECNA114_0013.
(8) Isopentenyl diphosphate <=> Dimethylallyl diphosphate (R01123, EC 5.3.3.2). Catalysed by isopentenyl-diphosphate Delta-isomerase: ECNA114_2930.

## C10-C20 isoprenoid biosynthesis, bacteria (module M00364, complete in this genome)
(1) Dimethylallyl diphosphate + Isopentenyl diphosphate => Geranyl diphosphate. Dimethylallyl diphosphate + Isopentenyl diphosphate <=> Diphosphate + Geranyl diphosphate (R01658, EC 2.5.1.1). Catalysed by farnesyl diphosphate synthase: ispA (ECNA114_0398).
(2) Geranyl diphosphate + Isopentenyl diphosphate => trans,trans-Farnesyl diphosphate. Geranyl diphosphate + Isopentenyl diphosphate <=> Diphosphate + trans,trans-Farnesyl diphosphate (R02003, EC 2.5.1.10). Catalysed by farnesyl diphosphate synthase: ispA.
(3) trans,trans-Farnesyl diphosphate + Isopentenyl diphosphate => Geranylgeranyl diphosphate. Reaction R02061. No gene is listed for this step.

## Further reactions
* Acetyl-CoA <=> Acetoacetyl-CoA. 2 Acetyl-CoA <=> CoA + Acetoacetyl-CoA (R00238, EC 2.3.1.9). Catalysed by acetyl-CoA C-acetyltransferase: atoB (ECNA114_2317), yqeF (ECNA114_2904).
* trans-Anhydromevalonate 5-phosphate => Isopentenyl phosphate. trans-Anhydromevalonate 5-phosphate <=> Isopentenyl phosphate + CO2 (R12895, EC 4.1.1.126). Catalysed by flavin prenyltransferase: ubiX (ECNA114_2401).
* 1-Hydroxy-2-methyl-2-butenyl 4-diphosphate => Dimethylallyl diphosphate. Dimethylallyl diphosphate + 2 Oxidized ferredoxin + H2O <=> 1-Hydroxy-2-methyl-2-butenyl 4-diphosphate + 2 Reduced ferredoxin + 2 H+ (R08210, EC 1.17.7.4). Catalysed by 4-hydroxy-3-methylbut-2-en-1-yl diphosphate reductase: ECNA114_0013.
* trans,trans-Farnesyl diphosphate => di-trans,poly-cis-Undecaprenyl diphosphate. trans,trans-Farnesyl diphosphate + 8 Isopentenyl diphosphate <=> di-trans,poly-cis-Undecaprenyl diphosphate + 8 Diphosphate (R06447, EC 2.5.1.31). Catalysed by undecaprenyl diphosphate synthase: ECNA114_0163.
* trans,trans-Farnesyl diphosphate => all-trans-Octaprenyl diphosphate. trans,trans-Farnesyl diphosphate + 5 Isopentenyl diphosphate <=> all-trans-Octaprenyl diphosphate + 5 Diphosphate (R09248, EC 2.5.1.90). Catalysed by octaprenyl-diphosphate synthase: ispB (ECNA114_3266).

## Compounds on the reference map, across all species
Pyruvate; Acetyl-CoA; D-Glyceraldehyde 3-phosphate; Isopentenyl diphosphate; Dimethylallyl diphosphate; Acetoacetyl-CoA; Geranyl diphosphate; Geranylgeranyl diphosphate; (S)-3-Hydroxy-3-methylglutaryl-CoA; (R)-Mevalonate; trans,trans-Farnesyl diphosphate; (R)-5-Phosphomevalonate; (2E,6E)-Farnesol; (R)-5-Diphosphomevalonate; all-trans-Hexaprenyl diphosphate; cis-1,4-Polyisoprene; 2-trans,6-trans-Farnesal; all-trans-Nonaprenyl diphosphate; all-trans-Octaprenyl diphosphate; all-trans-Heptaprenyl diphosphate; Protein C-terminal S-farnesyl-L-cysteine; di-trans,poly-cis-Undecaprenyl diphosphate; Protein C-terminal S-farnesyl-L-cysteine methyl ester; Phytyl diphosphate; ditrans,polycis-Polyprenyl diphosphate; Polyprenol; 2-C-Methyl-D-erythritol 4-phosphate; 4-(Cytidine 5'-diphospho)-2-C-methyl-D-erythritol; 2-Phospho-4-(cytidine 5'-diphospho)-2-C-methyl-D-erythritol; 1-Deoxy-D-xylulose 5-phosphate; 2-C-Methyl-D-erythritol 2,4-cyclodiphosphate; 1-Hydroxy-2-methyl-2-butenyl 4-diphosphate; Isoprene; 2-cis,6-trans-Farnesyl diphosphate; all-trans-Decaprenyl diphosphate; trans,octacis-Decaprenyl diphosphate; Farnesylcysteine; 2-cis,6-cis-Farnesyl diphosphate; tritrans,heptacis-Undecaprenyl diphosphate; trans,polycis-Polyprenyl diphosphate; S-Farnesyl protein; trans,trans-Farnesyl phosphate; Isopentenyl phosphate; (R)-Mevalonate 3-phosphate; (R)-Mevalonate 3,5-bisphosphate; trans-Anhydromevalonate 5-phosphate

## Modules complete in this genome
* C10-C20 isoprenoid biosynthesis, bacteria (M00364)
* C5 isoprenoid biosynthesis, non-mevalonate pathway (M00096)

## Related pathways
* Glycolysis / Gluconeogenesis; Ubiquinone and other terpenoid-quinone biosynthesis; Cysteine and methionine metabolism
